One subsystem of AGORA2 Streptococcus agalactiae BSU167, a genome-scale metabolic model of Streptococcus agalactiae BSU167, version 2.01: 13 reactions and 5 genes.

reaction | equation | compartment | EC | gene rule | PMID
ATP phosphoribosyltransferase | ATP + 5-Phospho-alpha-D-ribose 1-diphosphate → Diphosphate + 1-(5-Phosphoribosyl)-ATP | cytosol | 2.4.2.17 | - | -
phosphoribosyl-ATP pyrophosphatase | Water + 1-(5-Phosphoribosyl)-ATP → proton + Diphosphate + 1-(5-Phosphoribosyl)-AMP | cytosol | 3.6.1.31 | - | -
phosphoribosyl-AMP cyclohydrolase | Water + 1-(5-Phosphoribosyl)-AMP → 1-(5-Phosphoribosyl)-5-[(5-phosphoribosylamino)methylideneamino]imidazole-4-carboxamide | cytosol | 3.5.4.19 | - | -
1-(5-phosphoribosyl)-5-[(5-phosphoribosylamino)methylideneamino)imidazole-4-carboxamide isomerase | 1-(5-Phosphoribosyl)-5-[(5-phosphoribosylamino)methylideneamino]imidazole-4-carboxamide ⇌ 5-[(5-phospho-1-deoxyribulos-1-ylamino)methylideneamino]-1-(5-phosphoribosyl)imidazole-4-carboxamide | cytosol | 5.3.1.16 | - | -
Imidazole-glycerol-3-phosphate synthase | L-glutamine + 5-[(5-phospho-1-deoxyribulos-1-ylamino)methylideneamino]-1-(5-phosphoribosyl)imidazole-4-carboxamide → 5-Amino-1-(5-Phospho-D-ribosyl)imidazole-4-carboxamide + D-erythro-1-(Imidazol-4-yl)glycerol 3-phosphate + L-glutamate + proton | cytosol | 2.4.2.- | - | -
imidazoleglycerol-phosphate dehydratase | D-erythro-1-(Imidazol-4-yl)glycerol 3-phosphate → Water + 3-(Imidazol-4-yl)-2-oxopropyl phosphate | cytosol | 4.2.1.19 | - | -
Histidinol-phosphate aminotransferase (EC 2.6.1.9) | 2-Oxoglutarate + L-Histidinol phosphate ⇌ L-glutamate + 3-(Imidazol-4-yl)-2-oxopropyl phosphate | cytosol | 2.6.1.9 | - | -
formimidoylglutamase | N-Formimidoyl-L-glutamate + Water + proton → Formamide + L-glutamate | cytosol | 3.5.3.8 | SAG0110_RS115040 | -
histidinol-phosphatase | Water + L-Histidinol phosphate → L-Histidinol + hydrogenphosphate | cytosol | 3.1.3.15 | - | -
histidinol dehydrogenase | Water + L-Histidinol + 2 Nicotinamide adenine dinucleotide → 3 proton + L-histidine + 2 Nicotinamide adenine dinucleotide - reduced | cytosol | 1.1.1.23 | - | -
Histidine Decarboxylase | proton + L-histidine → Carbon dioxide + Histamine | cytosol | 4.1.1.22, 4.1.1.28 | WP_000019267.1 or SAG0110_RS119450 | -
Imidazole Acetaldeyde Dehydrogenase | Water + imidazole-4-acetaldehyde + Nicotinamide adenine dinucleotide → 2 proton + imidazol-4-ylacetate + Nicotinamide adenine dinucleotide - reduced | cytosol | 1.2.1.3 | WP_000323650.1 | -
N-Formyl-L-aspartate amidohydrolase | Water + N-Formyl-L-aspartate ⇌ L-aspartate + Formate | cytosol | - | SAG0110_RS117225 | -

Subsystem: Histidine metabolism